Cell wall biosynthesis in Streptococcus agalactiae BSU260
Subsystem of AGORA2 Streptococcus agalactiae BSU260, a genome-scale metabolic model of Streptococcus agalactiae BSU260, version 2.01. It holds 61 reactions and 35 genes.

1. R07384
   CMP + 2 H+ + Plasmenylethanolamine <-> 1-Alkenyl-2-acylglycerol + CDP-ethanolamine(1-)  (cytosol)
   Genes: mraY [WP_000480020.1] or SAG0100_RS121040

2. CDP-glycerol polyglycerophosphate glycerophosphotransferase
   N-Acetyl-beta-D-mannosaminyl-1,4-N-acetyl-D- glucosaminyldiphosphoundecaprenol + 45 CDPglycerol <-> 45 CMP + 45 H+ + Prenol-45n teichoic acid  (cytosol)

3. D-alanine-polyphosphoribitol ligase
   45 D-alanine + 45 ATP + Prenol-45n teichoic acid -> 45 AMP + 45 H2O + 45 Diphosphate + Prenol-45n teichoic acid-alanine substituted  (cytosol)
   Genes: SAG0100_RS115955 and SAG0100_RS115945 and (dltC [WP_000351975.1] or SAG0100_RS115950) and SAG0100_RS115960

4. Teichoic acid D-alanine substituted export
   Peptidoglycan polymer (n-1 subunits) + Prenol-45n teichoic acid-alanine substituted <-> glycerol teichoic acid (n=45), linked, D-ala substituted + Undecaprenyl phosphate  (cytosol)

5. UDP-N-acetylglucosamine:undecaprenylphosphate N-acetylglucosamine -1-phosphate transferase, EC 2.7.8.33
   UDP-N-acetyl-alpha-D-glucosamine(2-) + Undecaprenyl phosphate -> UMP + Undecaprenyl diphospho N-acetyl-glucosamine  (cytosol)
   Genes: SAG0100_RS120185

6. Minor teichoic acid synthesis (n=30)
   H2O + 30 UDP-N-acetyl-D-galactosamine(2-) + 30 UDPglucose <-> minor teichoic acid (acetylgalactosamine glucose phosphate, n=30) + 30 UDP + 30 UMP  (cytosol)

7. phospho-N-acetylmuramoyl-pentapeptide-transferase (gamma-glutamate), EC 2.7.8.13
   UDP-N-acetylmuramoyl-L-alanyl-gamma-D-glutamyl-L-lysyl-D-alanyl-D-alanine + Undecaprenyl phosphate -> Undecaprenyl-diphospho-N-acetylmuramoyl-L-alanyl-gamma-D-glutamyl-L-lysyl-D-alanyl-D-alanine + UMP  (cytosol)
   Genes: SAG0100_RS121040 or mraY [WP_000480020.1]

8. UDP-N-acetylglucosamine-N-acetylmuramyl-(pentapeptide)pyrophosphoryl-undecaprenol N-acetylglucosamine transferase, EC 2.4.1.227
   Undecaprenyl-diphospho-N-acetylmuramoyl-L-alanyl-gamma-D-glutamyl-L-lysyl-D-alanyl-D-alanine + UDP-N-acetyl-alpha-D-glucosamine(2-) -> H+ + Undecaprenyl-diphospho-N-acetylmuramoyl-(N-acetylglucosamine)-L-alanyl-gamma-D-glutamyl-L-lysyl-D-alanyl-D-alanine + UDP  (cytosol)
   Genes: QOR44_RS02635 [WP_000516700.1] or SAG0100_RS118525

9. glutamine synthetase (uaaGgla), EC 6.3.1.2
   ATP + Ammonium + Undecaprenyl-diphospho-N-acetylmuramoyl-(N-acetylglucosamine)-L-alanyl-gamma-D-glutamyl-L-lysyl-D-alanyl-D-alanine -> ADP + H+ + phosphate + Undecaprenyl-diphospho-N-acetylmuramoyl-(N-acetylglucosamine)-L-alanyl-D-isoglutaminyl-L-lysyl-D-alanyl-D-alanine  (cytosol)
   Genes: SAG0100_RS115825

10. phospho-N-acetylmuramoyl-pentapeptide-transferase (meso-2,6-diaminopimelate), EC 2.7.8.13
   Undecaprenyl phosphate + UDP-N-acetylmuramoyl-L-alanyl-D-glutamyl-meso-2,6-diaminopimeloyl-D-alanyl-D-alanine -> Undecaprenyl-diphospho-N-acetylmuramoyl-L-alanyl-D-glutamyl-meso-2,6-diaminopimeloyl-D-alanyl-D-alanine + UMP  (cytosol)
   Genes: mraY [WP_000480020.1] or SAG0100_RS121040

11. UDP-N-acetylglucosamine-N-acetylmuramyl-(pentapeptide)pyrophosphoryl-undecaprenol N-acetylglucosamine transferase, EC 2.4.1.227
   UDP-N-acetyl-alpha-D-glucosamine(2-) + Undecaprenyl-diphospho-N-acetylmuramoyl-L-alanyl-D-glutamyl-meso-2,6-diaminopimeloyl-D-alanyl-D-alanine -> H+ + Undecaprenyl-diphospho-N-acetylmuramoyl-(N-acetylglucosamine)-L-ala-D-glu-meso-2,6-diaminopimeloyl-D-ala-D-ala + UDP  (cytosol)
   Genes: SAG0100_RS118525 or QOR44_RS02635 [WP_000516700.1]

12. glutamine synthetase (uaagmda), EC 6.3.1.2
   ATP + Ammonium + Undecaprenyl-diphospho-N-acetylmuramoyl-(N-acetylglucosamine)-L-ala-D-glu-meso-2,6-diaminopimeloyl-D-ala-D-ala -> ADP + H+ + phosphate + Undecaprenyl-diphospho-N-acetylmuramoyl-(N-acetylglucosamine)-L-alanyl-D-glutaminyl-meso-2,6-diaminopimeloyl-D-alanyl-D-alanine  (cytosol)
   Genes: SAG0100_RS115825

13. Peptidoglycan subunit synthesis
   Peptidoglycan polymer (n-1 subunits) + H+ + Undecaprenyl-diphospho-N-acetylmuramoyl-(N-acetylglucosamine)-L-ala-D-glu-meso-2,6-diaminopimeloyl-D-ala-D-ala -> Peptidoglycan polymer (n subunits) + CO2 + Undecaprenyl diphosphate  (cytosol)
   Genes: SAG0100_RS111730 or SAG0100_RS121090 or SAG0100_RS119730

14. undecaprenyl-diphosphatase, EC 3.6.1.27
   H2O + Undecaprenyl diphosphate -> H+ + phosphate + Undecaprenyl phosphate  (cytosol)
   Genes: WP_000905327.1 or SAG0100_RS120175

15. Teichoic acid glucose substituted export
   Peptidoglycan polymer (n-1 subunits) + Prenol-45n teichoic acid-glucose substituted <-> glycerol teichoic acid (n=45), linked, glucose substituted + Undecaprenyl phosphate  (cytosol)

16. Teichoic acid unsubstituted export
   Peptidoglycan polymer (n-1 subunits) + Prenol-45n teichoic acid <-> glycerol teichoic acid (n=45), linked, unsubstituted + Undecaprenyl phosphate  (cytosol)

17. Polyglycerol-phosphate alpha-glucosyltransferase
   Prenol-45n teichoic acid + 45 UDPglucose <-> 45 H+ + Prenol-45n teichoic acid-glucose substituted + 45 UDP  (cytosol)

18. Ethanolamine ammonia-lyase, EC 4.3.1.7
   Ethanolamine -> Acetaldehyde + Ammonium  (cytosol)
   Genes: SAG0100_RS116840 or WP_000893937.1

19. glucosamine-1-phosphate N-acetyltransferase, EC 2.3.1.157
   Acetyl-CoA + D-Glucosamine 1-phosphate -> N-Acetyl-D-glucosamine 1-phosphate + CoA + H+  (cytosol)
   Genes: 1105231.3.1982_5_4.peg

20. glutamine synthetase (uaaAgld), EC 6.3.1.2
   ATP + Ammonium + Undecaprenyl-diphospho-N-acetylmuramoyl-(N-acetylglucosamine)-L-alanyl-D-glutamyl-L-lysyl-D-alanyl-D-alanine -> ADP + H+ + phosphate + Undecaprenyl-diphospho-N-acetylmuramoyl-(N-acetylglucosamine)-L-alanyl-D-glutaminyl-L-lysyl-D-alanyl-D-alanine  (cytosol)
   Genes: SAG0100_RS115825

21. Hexadecanoyl(palmitoyl)-glycerol-3-phosphate O-acyltransferase
   Glycerol 3-phosphate + fa6coa,Iso-C16:0 CoA Isohexadecanoyl-CoA <-> 1-hexadecanoyl-sn-glycerol 3-phosphate + CoA  (cytosol)
   Genes: WP_001021319.1 or (SAG0100_RS116710 and SAG0100_RS117420)

22. isoheptadecanoyl-UDP-glucosyltransferase (monoglucosyl)
   1,2-Diisoheptadecanoyl-sn-glycerol + UDPglucose <-> H+ + Monoglucosyl-1,2 diisoheptadecanoylglycerol + UDP  (cytosol)

23. isoheptadecanoyl-UDP-glucosyltransferase (diglucosyl)
   Monoglucosyl-1,2 diisoheptadecanoylglycerol + UDPglucose <-> Diglucosyl-1,2 diisoheptadecanoylglycerol + H+ + UDP  (cytosol)

24. isoheptadecanoyl-lipoteichoic acid synthesis (n=24), linked, unsubstituted, EC 2.7.8.12
   24 CDPglycerol + Diglucosyl-1,2 diisoheptadecanoylglycerol <-> 24 CMP + 24 H+ + Isoheptadecanoyllipoteichoic acid (n=24), linked, unsubstituted  (cytosol)

25. Isoheptadecanoyl-lipoteichoic acid synthesis n=24 linked glucose substituted
   Isoheptadecanoyllipoteichoic acid (n=24), linked, unsubstituted + 24 UDPglucose <-> 24 H+ + Isoheptadecanoyllipoteichoic acid (n=24), linked, glucose substituted + 24 UDP  (cytosol)

26. Isoheptadecanoyl-lipoteichoic acid synthesis n=24 unlinked D-alanine substituted
   24 D-alanine + 24 ATP + Isoheptadecanoyllipoteichoic acid (n=24), linked, unsubstituted -> 24 AMP + 24 H2O + Isoheptadecanoyllipoteichoic acid (n=24), linked, D-alanine substituted + 24 Diphosphate  (cytosol)
   Genes: SAG0100_RS115945

27. isoheptadecanoyl-lipoteichoic acid synthesis (n=24), linked, N-acetylglucosamine substituted, EC 2.7.8.-
   Isoheptadecanoyllipoteichoic acid (n=24), linked, unsubstituted + 24 UDP-N-acetyl-alpha-D-glucosamine(2-) <-> 24 H+ + Isoheptadecanoyllipoteichoic acid (n=24), linked, N-acetyl-D-glucosamine + 24 UDP  (cytosol)
   Genes: SAG0100_RS120185

28. phosphoglucosamine mutase, EC 5.4.2.10
   D-Glucosamine 1-phosphate <-> D-Glucosamine 6-phosphate  (cytosol)
   Genes: 1105231.3.1641_3.peg

29. Stearoyl-glycerol-3-phosphate O-acyltransferase
   Glycerol 3-phosphate + Stearoyl-CoA (n-C18:0CoA) -> 1-octadecanoyl-sn-glycerol 3-phosphate + CoA  (cytosol)
   Genes: WP_001021319.1 or (SAG0100_RS116710 and SAG0100_RS117420)

30. Stearoyl-UDP-glucosyltransferase monoglucosyl
   1,2-Diacyl-sn-glycerol (dioctadecanoyl, n-C18:0) + UDPglucose -> H+ + Monoglucosyl-1,2 distearoylglycerol + UDP  (cytosol)

31. Stearoyl-UDP-glucosyltransferase diglucosyl
   Monoglucosyl-1,2 distearoylglycerol + UDPglucose -> Diglucosyl-1,2 distearoylglycerol + H+ + UDP  (cytosol)

32. stearoyl-lipoteichoic acid synthesis (n=24), linked, unsubstituted, EC 2.7.8.12
   24 CDPglycerol + Diglucosyl-1,2 distearoylglycerol <-> 24 CMP + 24 H+ + Stearoyllipoteichoic acid (n=24), linked, unsubstituted  (cytosol)

33. Stearoyl-lipoteichoic acsd synthesis n=24 linked glucose substituted
   Stearoyllipoteichoic acid (n=24), linked, unsubstituted + 24 UDPglucose <-> 24 H+ + Stearoyllipoteichoic acid (n=24), linked, glucose substituted + 24 UDP  (cytosol)

34. Stearoyl-lipoteichoic acid synthesis n=24 unlinked D-alanine substituted
   24 D-alanine + 24 ATP + Stearoyllipoteichoic acid (n=24), linked, unsubstituted -> 24 AMP + 24 H2O + 24 Diphosphate + Stearoyllipoteichoic acid (n=24), linked, D-alanine substituted  (cytosol)
   Genes: SAG0100_RS115945

35. stearoyl-lipoteichoic acid synthesis (n=24), linked, N-acetylglucosamine substituted, EC 2.7.8.-
   Stearoyllipoteichoic acid (n=24), linked, unsubstituted + 24 UDP-N-acetyl-alpha-D-glucosamine(2-) <-> 24 H+ + Stearoyllipoteichoic acid (n=24), linked, N-acetyl-D-glucosamine + 24 UDP  (cytosol)
   Genes: SAG0100_RS120185

36. Tetradecanoyl-CoA(myristoyl)-glycerol-3-phosphate O-acyltransferase
   Glycerol 3-phosphate + Tetradecanoyl-CoA (n-C14:0CoA) <-> 1-tetradecanoyl-sn-glycerol 3-phosphate + CoA  (cytosol)
   Genes: WP_001021319.1 or (SAG0100_RS117420 and SAG0100_RS116710)

37. DTDP-4-Dehydrorhamnose 3, 5-Epimerase, EC 5.1.3.13
   dTDP-4-dehydro-6-deoxy-alpha-D-glucose(2-) -> dTDP-4-dehydro-6-deoxy-L-mannose(2-)  (cytosol)
   Genes: SAG0100_RS121370 or WP_000139163.1

38. anteisoheptadecanoyl-lipoteichoic acid synthesis (n=24), linked, unsubstituted, EC 2.7.8.12
   24 CDPglycerol + Diglucosyl-1,2 dianteisoheptadecanoylglycerol <-> Anteisoheptadecanoyllipoteichoic acid (n=24), linked, unsubstituted + 24 CMP + 24 H+  (cytosol)

39. Anteisoheptadecanoyl-lipoteichoic acid synthesis n=24 linked glucose substituted
   Anteisoheptadecanoyllipoteichoic acid (n=24), linked, unsubstituted + 24 UDPglucose <-> Anteisoheptadecanoyllipoteichoic acid (n=24), linked, glucose substituted + 24 H+ + 24 UDP  (cytosol)

40. Anteisoheptadecanoyl-lipoteichoic acid synthesis n=24 unlinked D-alanine substituted
   Anteisoheptadecanoyllipoteichoic acid (n=24), linked, unsubstituted + 24 D-alanine + 24 ATP -> Anteisoheptadecanoyllipoteichoic acid (n=24), linked, D-alanine substituted + 24 AMP + 24 H2O + 24 Diphosphate  (cytosol)
   Genes: SAG0100_RS115945

41. anteisoheptadecanoyl-lipoteichoic acid synthesis (n=24), linked, N-acetylglucosamine substituted, EC 2.7.8.-
   Anteisoheptadecanoyllipoteichoic acid (n=24), linked, unsubstituted + 24 UDP-N-acetyl-alpha-D-glucosamine(2-) <-> Anteisoheptadecanoyllipoteichoic acid (n=24), linked, N-acetyl-D-glucosamine + 24 H+ + 24 UDP  (cytosol)
   Genes: SAG0100_RS120185

42. Myristoyl-lipoteichoic acid synthesis n=24 unlinked D-alanine substituted
   24 D-alanine + 24 ATP + Myristoyllipoteichoic acid (n=24), linked, unsubstituted -> 24 AMP + 24 H2O + Myristoyllipoteichoic acid (n=24), linked, D-alanine substituted + 24 Diphosphate  (cytosol)
   Genes: SAG0100_RS115945

43. Palmitoyl-lipoteichoic acid synthesis n=24 unlinked D-alanine substituted
   24 D-alanine + 24 ATP + Palmitoyllipoteichoic acid (n=24), linked, unsubstituted -> 24 AMP + 24 H2O + Palmitoyllipoteichoic acid (n=24), linked, D-alanine substituted + 24 Diphosphate  (cytosol)
   Genes: SAG0100_RS115945

44. Anteisopentadecanoyl-lipoteichoic acid synthesis n=24 unlinked D-alanine substituted
   Anteisopentadecanoyllipoteichoic acid (n=24), linked, unsubstituted + 24 D-alanine + 24 ATP -> Anteisopentadecanoyllipoteichoic acid (n=24), linked, D-alanine substituted + 24 AMP + 24 H2O + 24 Diphosphate  (cytosol)
   Genes: SAG0100_RS115945

45. Isotetradecanoyl-lipoteichoic acid synthesis n=24 unlinked D-alanine substituted
   24 D-alanine + 24 ATP + Isotetradecanoyllipoteichoic acid (n=24), linked, unsubstituted -> 24 AMP + 24 H2O + Isotetradecanoyllipoteichoic acid (n=24), linked, D-alanine substituted + 24 Diphosphate  (cytosol)
   Genes: SAG0100_RS115945

46. Isopentadecanoyl-lipoteichoic acid synthesis n=24 unlinked D-alanine substituted
   24 D-alanine + 24 ATP + Isopentadecanoyllipoteichoic acid (n=24), linked, unsubstituted -> 24 AMP + 24 H2O + Isopentadecanoyllipoteichoic acid (n=24), linked, D-alanine substituted + 24 Diphosphate  (cytosol)
   Genes: SAG0100_RS115945

47. Isohexadecanoyl-lipoteichoic acid synthesis n=24 unlinked D-alanine substituted
   24 D-alanine + 24 ATP + Isohexadecanoyllipoteichoic acid (n=24), linked, unsubstituted -> 24 AMP + 24 H2O + Isohexadecanoyllipoteichoic acid (n=24), linked, D-alanine substituted + 24 Diphosphate  (cytosol)
   Genes: SAG0100_RS115945

48. myristoyl-lipoteichoic acid synthesis (n=24), linked, N-acetylglucosamine substituted, EC 2.7.8.-
   Myristoyllipoteichoic acid (n=24), linked, unsubstituted + 24 UDP-N-acetyl-alpha-D-glucosamine(2-) <-> 24 H+ + Myristoyllipoteichoic acid (n=24), linked, N-acetyl-D-glucosamine + 24 UDP  (cytosol)
   Genes: SAG0100_RS120185

49. palmitoyl-lipoteichoic acid synthesis (n=24), linked, N-acetylglucosamine substituted, EC 2.7.8.-
   Palmitoyllipoteichoic acid (n=24), linked, unsubstituted + 24 UDP-N-acetyl-alpha-D-glucosamine(2-) <-> 24 H+ + Palmitoyllipoteichoic acid (n=24), linked, N-acetyl-D-glucosamine + 24 UDP  (cytosol)
   Genes: SAG0100_RS120185

50. anteisopentadecanoyl-lipoteichoic acid synthesis (n=24), linked, N-acetylglucosamine substituted, EC 2.7.8.-
   Anteisopentadecanoyllipoteichoic acid (n=24), linked, unsubstituted + 24 UDP-N-acetyl-alpha-D-glucosamine(2-) <-> Anteisopentadecanoyllipoteichoic acid (n=24), linked, N-acetyl-D-glucosamine + 24 H+ + 24 UDP  (cytosol)
   Genes: SAG0100_RS120185

51. isotetradecanoyl-lipoteichoic acid synthesis (n=24), linked, N-acetylglucosamine substituted, EC 2.7.8.-
   Isotetradecanoyllipoteichoic acid (n=24), linked, unsubstituted + 24 UDP-N-acetyl-alpha-D-glucosamine(2-) <-> 24 H+ + Isotetradecanoyllipoteichoic acid (n=24), linked, N-acetyl-D-glucosamine + 24 UDP  (cytosol)
   Genes: SAG0100_RS120185

52. isopentadecanoyl-lipoteichoic acid synthesis (n=24), linked, N-acetylglucosamine substituted, EC 2.7.8.-
   Isopentadecanoyllipoteichoic acid (n=24), linked, unsubstituted + 24 UDP-N-acetyl-alpha-D-glucosamine(2-) <-> 24 H+ + Isopentadecanoyllipoteichoic acid (n=24), linked, N-acetyl-D-glucosamine + 24 UDP  (cytosol)
   Genes: SAG0100_RS120185

53. isohexadecanoyl-lipoteichoic acid synthesis (n=24), linked, N-acetylglucosamine substituted, EC 2.7.8.-
   Isohexadecanoyllipoteichoic acid (n=24), linked, unsubstituted + 24 UDP-N-acetyl-alpha-D-glucosamine(2-) <-> 24 H+ + Isohexadecanoyllipoteichoic acid (n=24), linked, N-acetyl-D-glucosamine + 24 UDP  (cytosol)
   Genes: SAG0100_RS120185

54. UDP-N-acetylenolpyruvoylglucosamine reductase, EC 1.1.1.158
   H+ + NADPH + UDP-N-acetyl-3-O-(1-carboxyvinyl)-D-glucosamine -> NADP+ + UDP-N-acetylmuramate  (cytosol)
   Genes: SAG0100_RS117655 or murB [WP_000598027.1]

55. UDP-N-acetylmuramoyl-L-alanine synthetase, EC 6.3.2.8
   L-alanine + ATP + UDP-N-acetylmuramate -> ADP + H+ + phosphate + UDP-N-acetylmuramoyl-L-alanine  (cytosol)
   Genes: SAG0100_RS112925

56. UDP-N-acetylmuramoyl-L-alanyl-D-glutamate synthetase, EC 6.3.2.9
   ATP + D-Glutamate + UDP-N-acetylmuramoyl-L-alanine -> ADP + H+ + phosphate + UDP-N-acetylmuramoyl-L-alanyl-D-glutamate  (cytosol)
   Genes: SAG0100_RS118520 or WP_000849675.1

57. UDP-N-acetylmuramoyl-L-alanyl-D-glutamate:L-lysine ligase
   ATP + L-lysine + UDP-N-acetylmuramoyl-L-alanyl-D-glutamate <-> ADP + H+ + phosphate + UDP-N-acetylmuramoyl-L-alanyl-alpha-D-glutamyl-L-lysine  (cytosol)
   Genes: WP_000412413.1 or SAG0100_RS120570

58. UDP-N-acetylmuramoyl-L-alanyl-D-glutamyl-meso-2,6-diaminopimelate synthetase, EC 6.3.2.13
   meso-2,6-Diaminoheptanedioate + ATP + UDP-N-acetylmuramoyl-L-alanyl-D-glutamate -> ADP + H+ + phosphate + UDP-N-acetylmuramoyl-L-alanyl-D-gamma-glutamyl-meso-2,6-diaminopimelate  (cytosol)

59. UDP-N-acetylmuramoyl-L-alanyl-D-glutamyl-meso-2,6-diaminopimeloyl-D-alanyl-D-alanine synthetase, EC 6.3.2.15
   D-Alanyl-D-alanine + ATP + UDP-N-acetylmuramoyl-L-alanyl-D-gamma-glutamyl-meso-2,6-diaminopimelate -> ADP + H+ + phosphate + UDP-N-acetylmuramoyl-L-alanyl-D-glutamyl-meso-2,6-diaminopimeloyl-D-alanyl-D-alanine  (cytosol)

60. Undecaprenyl diphosphate synthase, EC 2.5.1.31
   Farnesyl diphosphate + 8 Isopentenyl diphosphate -> 8 Diphosphate + Undecaprenyl diphosphate  (cytosol)
   Genes: SAG0100_RS116320

61. URFGTT, EC 2.1.1.-
   2-Octaprenyl-6-methoxy-1,4-benzoquinone + S-Adenosyl-L-methionine -> 2-Octaprenyl-3-methyl-6-methoxy-1,4-benzoquinone + S-Adenosyl-L-homocysteine + H+  (cytosol)
   Genes: 1105231.3.773_13.peg or 1105231.3.775_13.peg